A KEGG organism pathway
Organism: Streptococcus agalactiae 2603 (serotype V) (Prokaryotes > Bacteria > Bacilli > Streptococcus)
The steps and any description are KEGG's general ones. This genome's genes are matched to them by orthology.

## Reaction sequence 1
Step 1: D-Fructose 6-phosphate => D-Glucosamine 6-phosphate. L-Glutamine + D-Fructose 6-phosphate <=> L-Glutamate + D-Glucosamine 6-phosphate (R00768, EC 2.6.1.16). Catalysed by glutamine---fructose-6-phosphate transaminase (isomerizing): glmS (SAG0944).
Step 2: D-Glucosamine 6-phosphate <=> alpha-D-Glucosamine 1-phosphate. alpha-D-Glucosamine 1-phosphate <=> D-Glucosamine 6-phosphate (R02060, EC 5.4.2.10). Catalysed by phosphoglucosamine mutase: SAG0887.
Step 3: alpha-D-Glucosamine 1-phosphate => N-Acetyl-alpha-D-glucosamine 1-phosphate. Acetyl-CoA + alpha-D-Glucosamine 1-phosphate <=> CoA + N-Acetyl-alpha-D-glucosamine 1-phosphate (R05332, EC 2.3.1.157). Catalysed by bifunctional UDP-N-acetylglucosamine pyrophosphorylase / glucosamine-1-phosphate N-acetyltransferase: glmU (SAG1538).
Step 4: N-Acetyl-alpha-D-glucosamine 1-phosphate => UDP-N-acetyl-alpha-D-glucosamine. UTP + N-Acetyl-alpha-D-glucosamine 1-phosphate <=> Diphosphate + UDP-N-acetyl-alpha-D-glucosamine (R00416, EC 2.7.7.23). Catalysed by bifunctional UDP-N-acetylglucosamine pyrophosphorylase / glucosamine-1-phosphate N-acetyltransferase: glmU.
Step 5: UDP-N-acetyl-alpha-D-glucosamine => UDP-N-acetyl-3-(1-carboxyvinyl)-D-glucosamine. Phosphoenolpyruvate + UDP-N-acetyl-alpha-D-glucosamine <=> UDP-N-acetyl-3-(1-carboxyvinyl)-D-glucosamine + Orthophosphate (R00660, EC 2.5.1.7). Catalysed by UDP-N-acetylglucosamine 1-carboxyvinyltransferase: murA-1 (SAG0843), murA-2 (SAG0866).
Step 6: UDP-N-acetyl-3-(1-carboxyvinyl)-D-glucosamine => UDP-N-acetylmuramate. UDP-N-acetylmuramate + NAD+ <=> UDP-N-acetyl-3-(1-carboxyvinyl)-D-glucosamine + NADH + H+ (R03191, EC 1.3.1.98). Catalysed by UDP-N-acetylmuramate dehydrogenase: murB (SAG1112). Alternatively: UDP-N-acetylmuramate + NADP+ <=> UDP-N-acetyl-3-(1-carboxyvinyl)-D-glucosamine + NADPH + H+ (R03192, EC 1.3.1.98). Catalysed by UDP-N-acetylmuramate dehydrogenase: murB.

## Reaction sequence 2
Step 1: alpha-D-Glucose => alpha-D-Glucose 6-phosphate. ATP + alpha-D-Glucose <=> ADP + alpha-D-Glucose 6-phosphate (R01786, EC 2.7.1.2). Catalysed by glucokinase: glk (SAG0471).
Step 2: alpha-D-Glucose 6-phosphate <=> D-Glucose 1-phosphate. D-Glucose 1-phosphate <=> alpha-D-Glucose 6-phosphate (R00959, EC 5.4.2.2). Catalysed by phosphoglucomutase: pgm (SAG1066), SAG0493.
Step 3: D-Glucose 1-phosphate <=> UDP-glucose. UTP + D-Glucose 1-phosphate <=> Diphosphate + UDP-glucose (R00289, EC 2.7.7.9). Catalysed by UTP--glucose-1-phosphate uridylyltransferase: galU (SAG0406).

## Reaction sequence 3 (genes listed for only part of it)
Step 1: D-Fructose 6-phosphate <=> D-Mannose 6-phosphate. D-Mannose 6-phosphate <=> D-Fructose 6-phosphate (R00772, EC 5.3.1.8). Catalysed by mannose-6-phosphate isomerase: manA (SAG1688).
Step 2: D-Mannose 6-phosphate <=> D-Mannose 1-phosphate (R01818, EC 5.4.2.8). Catalysed by phosphomannomutase: SAG0493.
Step 3: D-Mannose 1-phosphate <=> GDP-mannose. Reaction R00885. No gene is listed for this step.

## Further reactions
UDP-glucuronate => UDP-D-xylose. UDP-glucuronate <=> UDP-D-xylose + CO2 (R01384, EC 4.1.1.35). Catalysed by UDP-glucuronate decarboxylase: SAG1416.
UDP-glucose <=> UDP-alpha-D-galactose (R00291, EC 5.1.3.2). Catalysed by UDP-glucose 4-epimerase: galE (SAG1923).
D-Glucosamine 6-phosphate => D-Fructose 6-phosphate. D-Glucosamine 6-phosphate + H2O <=> D-Fructose 6-phosphate + Ammonia (R00765, EC 3.5.99.6). Catalysed by glucosamine-6-phosphate deaminase: nagB (SAG0799).
N-Acetyl-D-mannosamine 6-phosphate <=> N-Acetyl-D-glucosamine 6-phosphate. N-Acetyl-D-glucosamine 6-phosphate <=> N-Acetyl-D-mannosamine 6-phosphate (R02087, EC 5.1.3.9). Catalysed by N-acylglucosamine-6-phosphate 2-epimerase: SAG0033.
N-Acetyl-D-glucosamine 6-phosphate => D-Glucosamine 6-phosphate. N-Acetyl-D-glucosamine 6-phosphate + H2O <=> D-Glucosamine 6-phosphate + Acetate (R02059, EC 3.5.1.25). Catalysed by N-acetylglucosamine-6-phosphate deacetylase: nagA (SAG0266).
Chitobiose => N-Acetyl-D-glucosamine. Chitobiose + H2O <=> 2 N-Acetyl-D-glucosamine (R00022, EC 3.2.1.52). Catalysed by beta-N-acetylhexosaminidase: SAG0705.
alpha-D-Glucose 6-phosphate <=> beta-D-Fructose 6-phosphate (R02740, EC 5.3.1.9). Catalysed by glucose-6-phosphate isomerase: pgi (SAG0402).
alpha-D-Glucose 6-phosphate <=> D-Fructose 6-phosphate (R13199, EC 5.3.1.9). Catalysed by glucose-6-phosphate isomerase: pgi.
D-Glucose 1-phosphate <=> ADP-glucose. ATP + D-Glucose 1-phosphate <=> Diphosphate + ADP-glucose (R00948, EC 2.7.7.27). Catalysed by glucose-1-phosphate adenylyltransferase: glgC (SAG0854).
D-Mannose => D-Mannose 6-phosphate. Protein N(pi)-phospho-L-histidine + D-Mannose <=> Protein histidine + D-Mannose 6-phosphate (R02630, EC 2.7.1.191). Catalysed by mannose PTS system EIIA component: SAG1951; mannose PTS system EIIAB component: manL (SAG0361); mannose PTS system EIIC component: manM (SAG0360), SAG1949; mannose PTS system EIID component: SAG0359, SAG1948.
D-Fructose => D-Fructose 6-phosphate. ATP + D-Fructose <=> ADP + D-Fructose 6-phosphate (R00760, EC 2.7.1.4). Catalysed by fructokinase: scrK (SAG1689).

## Other genes on the map
neuB (SAG1161): N-acetyl neuramic acid synthetase NeuB [K01654; EC 2.5.1.56]
SAG0039: N-acetylneuraminate lyase, putative [K01639; EC 4.1.3.3]
neuA (SAG1158): CMP-N-acetylneuraminic acid synthetase NeuA [K00983; EC 2.7.7.43]

The pathway described above: Amino sugar and nucleotide sugar metabolism - Streptococcus agalactiae 2603 (serotype V)
KEGG pathway sag00520
Class: Metabolism > Glycan biosynthesis and metabolism

## Modules complete in this genome
UDP-Glc biosynthesis, Glc => UDP-Glc (M00549)
UDP-GlcNAc biosynthesis, prokaryotes, Fru-6P => UDP-GlcNAc (M00909)
UDP-MurNAc biosynthesis, Fru-6P => UDP-MurNAc (M00995)
